AGORA2 Klebsiella pneumoniae hvKP1: Arginine and proline metabolism
Organism: Klebsiella pneumoniae hvKP1
49 reactions and 105 genes.
Reactions are grouped by the subsystem they have in other AGORA2 strains.

1. 1-Pyrroline-4-hydroxy-2-carboxylate aminohydrolase (decyclizing), EC 3.5.4.22
   1-Pyrroline-4-hydroxy-2-carboxylate + H2O + H+ ⇌ 2,5-Dioxopentanoate + Ammonium  (cytoplasm)
   Genes: G057_RS03615 or G057_RS13890 or WP_004152032.1

2. trans-4-Hydroxy-L-proline 2-epimerase, EC 5.1.1.8
   trans-4-hydroxy-L-proline ⇌ cis-4-Hydroxy-D-proline  (cytoplasm)
   Genes: WP_004214390.1 or G057_RS03625 or WP_004214749.1

3. 5-deoxyadenosine nuclosidase
   5-Deoxyadenosine + H2O → 5-deoxyribose + Adenine  (cytoplasm)

4. N-acetylornithine carbamoyltransferase, EC 2.1.3.9
   N(2)-acetyl-L-ornithine + Carbamoyl phosphate → N-Acetyl-L-citrulline + phosphate  (cytoplasm)
   Genes: WP_002895757.1 or WP_004213872.1 or G057_RS09005 or WP_004213197.1 or WP_002893603.1 or G057_RS01810 or WP_032444312.1 or WP_004210907.1

5. Trans-aconitate methyltransferase, EC 2.1.1.144
   trans-Aconitate + S-Adenosyl-L-methionine → E-3-carboxy-2-pentenedioate 6-methyl ester + S-Adenosyl-L-homocysteine  (cytoplasm)
   Genes: G057_RS07970 or WP_004176221.1

6. S-Adenosyl-L-methionine:[myelin-basic-protein]-arginine N-omega methyltransferase
   S-Adenosyl-L-methionine + [Myeline basic protein] L-arginine ⇌ S-Adenosyl-L-homocysteine + H+ + [Myeline basic protein] N(omega)-methyl-L-arginine  (cytoplasm)
   Genes: WP_004211658.1 or WP_004142270.1

7. acetylornithine transaminase, EC 2.6.1.11
   N(2)-acetyl-L-ornithine + 2-Oxoglutarate ⇌ 2-acetamido-5-oxopentanoate + L-glutamate  (cytoplasm)
   Genes: 1267897.3.2149_7.peg

8. glutamate 5-kinase, EC 2.7.2.11
   ATP + L-glutamate → ADP + L-Glutamate 5-phosphate  (cytoplasm)
   Genes: 1267897.3.3881.peg

9. Glutamate-5-semialdehyde dehydrogenase, reversible, EC 1.2.1.41
   L-Glutamate 5-phosphate + H+ + NADPH ⇌ L-Glutamate 5-semialdehyde + NADP+ + phosphate  (cytoplasm)
   Genes: 1267897.3.3882.peg

10. ornithine transacetylase, EC 2.3.1.35
   N(2)-acetyl-L-ornithine + L-glutamate ⇌ N-acetyl-L-glutamate(2-) + Ornithine  (cytoplasm)
   Genes: 1267897.3.2150_17.peg

11. acetylglutamate kinase, EC 2.7.2.8
   N-acetyl-L-glutamate(2-) + ATP → N-acetyl-L-gamma-glutamyl phosphate(3-) + ADP  (cytoplasm)
   Genes: WP_004177966.1 or G057_RS14630 or WP_004177966.1 or G057_RS14630

12. L-Arginine:glycine amidinotransferase
   4-Aminobutanoate + L-arginine ⇌ 4-Guanidinobutanoate + Ornithine  (cytoplasm)
   Genes: G057_RS12585 or WP_004174884.1 or WP_004183650.1 or G057_RS15850 or G057_RS09000 or G057_RS14600 or WP_002887897.1

13. 4-Guanidinobutanoate amidinohydrolase
   4-Guanidinobutanoate + H2O ⇌ 4-Aminobutanoate + Urea  (cytoplasm)
   Genes: G057_RS23460 or WP_002920241.1 or G057_RS20035 or G057_RS07415

14. urease, EC 3.5.1.5
   H2O + 2 H+ + Urea → CO2 + 2 Ammonium  (cytoplasm)
   Genes: (G057_RS06240 and G057_RS06250 and G057_RS06245) or ((G057_RS22215 or WP_002916877.1) and unknown gene and (G057_RS06255 or WP_004174349.1) and (WP_004215466.1 or G057_RS00115))

15. Adenosylmethionine Decarboxylase, EC 4.1.1.50
   S-Adenosyl-L-methionine + H+ → S-Adenosylmethioninamine + CO2  (cytoplasm)
   Genes: G057_RS16145

16. allophanate hydrolase, EC 3.5.1.54
   Allophanate + H2O + 3 H+ → 2 CO2 + 2 Ammonium  (cytoplasm)
   Genes: WP_004214454.1 or (G057_RS03220 and G057_RS03225)

17. amidase, EC 3.5.1.4
   4-Guanidinobutanamide + H2O → 4-Guanidinobutanoate + Ammonium  (cytoplasm)
   Genes: G057_RS12440 or G057_RS21875

18. amidase, EC 3.5.1.4
   H2O + 2-Phenylacetamide → Ammonium + phenylacetate  (cytoplasm)
   Genes: G057_RS12440 or G057_RS21875

19. amidase, EC 3.5.1.4
   Acetamide + H2O → Acetate + Ammonium  (cytoplasm)
   Genes: G057_RS21875 or G057_RS12440

20. amidase, EC 3.5.1.4
   Acrylamide + H2O → acrylate + Ammonium  (cytoplasm)
   Genes: G057_RS21875 or G057_RS12440

21. arginine decarboxylase, EC 4.1.1.19
   L-arginine + H+ → agmatinium(2+) + CO2  (cytoplasm)
   Genes: G057_RS18175 or WP_004149805.1

22. agmatinase, EC 3.5.3.11
   agmatinium(2+) + H2O → Putrescine + Urea  (cytoplasm)
   Genes: WP_004145693.1 or G057_RS18180 or WP_002916572.1

23. Spermidine:putrescine 4-aminobutyltransferase
   Putrescine + Spermidine ⇌ trimethylenediaminium + Homospermidine  (cytoplasm)
   Genes: G057_RS22410 or WP_004150388.1

24. Putrescine:putrescine 4-aminobutyltransferase (ammonia-forming)
   2 Putrescine ⇌ Homospermidine + Ammonium  (cytoplasm)
   Genes: WP_004150388.1 or G057_RS22410

25. Putrescine Transaminase, EC 2.6.1.29
   2-Oxoglutarate + Putrescine → 4-Aminobutanal + L-glutamate  (cytoplasm)
   Genes: WP_021465185.1 or G057_RS22055

26. Arginine racemase
   L-arginine ⇌ D-arginine  (cytoplasm)
   Genes: G057_RS05210 or G057_RS08565

27. Arginine succinyltransferase, EC 2.3.1.109
   L-arginine + Succinyl-CoA → CoA + H+ + N2-Succinyl-L-arginine  (cytoplasm)
   Genes: G057_RS24070 or G057_RS22770 or WP_002902981.1 or WP_004179410.1

28. Succinylarginine dihydrolase, EC 2.6.1.69
   2 H2O + 2 H+ + N2-Succinyl-L-arginine → CO2 + 2 Ammonium + N2-Succinyl-L-ornithine  (cytoplasm)
   Genes: WP_004190366.1 or WP_004209909.1 or G057_RS22760 or G057_RS24080

29. Succinylornithine transaminase, EC 2.6.1.81
   2-Oxoglutarate + N2-Succinyl-L-ornithine → L-glutamate + N2-Succinyl-L-glutamate 5-semialdehyde  (cytoplasm)
   Genes: G057_RS22775 or G057_RS24065

30. Succinylglutamic semialdehyde dehydrogenase, EC 1.2.1.71
   H2O + NAD+ + N2-Succinyl-L-glutamate 5-semialdehyde → 2 H+ + NADH + N2-Succinyl-L-glutamate  (cytoplasm)
   Genes: G057_RS24075 or G057_RS22765

31. Succinylglutamate desuccinylase, EC 3.5.1.96
   H2O + N2-Succinyl-L-glutamate → L-glutamate + Succinate  (cytoplasm)
   Genes: WP_004210331.1 or WP_004209907.1 or G057_RS24085 or G057_RS22755 or G057_RS24085 or WP_004209907.1 or WP_004210331.1 or G057_RS22755

32. Creatinine iminohydrolase
   creatinine + H2O + H+ ⇌ N-Methylhydantoin + Ammonium  (cytoplasm)
   Genes: G057_RS20540 or WP_002901778.1

33. L-Erythro-4-Hydroxyglutamate:2-Oxoglutarate Aminotransferase, EC 2.6.1.1
   2-Oxoglutarate + erythro-4-hydroxy-L-glutamate(1-) → 4-hydroxy-2-oxoglutarate(2-) + L-glutamate  (cytoplasm)
   Genes: G057_RS01510 or G057_RS17920 or G057_RS01515 or G057_RS05685 or G057_RS22820 or G057_RS06750

34. 2-dehydro-3-deoxy-phosphogluconate aldolase, EC 4.1.2.14
   4-hydroxy-2-oxoglutarate(2-) ⇌ glyoxylate + Pyruvate  (cytoplasm)
   Genes: (G057_RS11655 and (G057_RS21220 or G057_RS11655)) or G057_RS11655 or G057_RS21220

35. gamma-glutamyl-gamma aminobutyric acid dehydrogenase, EC 1.2.1.-
   gamma-glutamyl-gamma-butyraldehyde + H2O + NADP+ ⇌ gamma-glutamyl-gamma aminobutyric acid + 2 H+ + NADPH  (cytoplasm)
   Genes: G057_RS03060 or G057_RS08010 or WP_002913227.1 or WP_002920570.1 or G057_RS14375 or WP_004212125.1

36. Gamma-glutamyl-gamma aminobutyric acid dehydrogenase, NAD, EC 1.2.1.-
   gamma-glutamyl-gamma-butyraldehyde + H2O + NAD+ ⇌ gamma-glutamyl-gamma aminobutyric acid + 2 H+ + NADH  (cytoplasm)
   Genes: G057_RS03060 or G057_RS08010 or WP_002913227.1 or WP_002920570.1 or G057_RS14375 or WP_004212125.1

37. methylthioadenosine nucleosidase, EC 3.2.2.16
   5-Methylthioadenosine + H2O → 5-Methylthio-D-ribose + Adenine  (cytoplasm)
   Genes: G057_RS12075 and G057_RS12075

38. 5-methylthioribose kinase, EC 2.7.1.100
   5-Methylthio-D-ribose + ATP → 5-Methylthio-5-deoxy-D-ribose 1-phosphate + ADP + H+  (cytoplasm)
   Genes: G057_RS20005 or WP_004210859.1

39. 5-Methylthioribose-1-Phosphate Isomerase, EC 5.3.1.23
   5-Methylthio-5-deoxy-D-ribose 1-phosphate ⇌ 5-Methylthio-5-deoxy-D-ribulose 1-phosphate  (cytoplasm)
   Genes: G057_RS20010

40. 5-Methylthio-5-Deoxy-D-Ribulose 1-Phosphate Dehydratase, EC 4.2.1.109
   5-Methylthio-5-deoxy-D-ribulose 1-phosphate → 2,3-diketo-5-methylthio-1-phosphopentane + H2O  (cytoplasm)
   Genes: G057_RS20050

41. L-ProlineNADP+ 5-oxidoreductase, EC 1.5.1.2
   NADP+ + L-proline ⇌ 1-Pyrroline-5-carboxylate + 2 H+ + NADPH  (cytoplasm)
   Genes: WP_002890227.1 or G057_RS13710

42. L-ProlineNAD+ 5-Oxidoreductase, EC 1.5.1.2, 1.5.99.8
   NAD+ + L-proline → 1-Pyrroline-5-carboxylate + 2 H+ + NADH  (cytoplasm)
   Genes: WP_002890227.1 or G057_RS13710

43. Proline Dehydrogenase, EC 1.5.-.-, 1.5.99.8
   FAD + L-proline → 1-Pyrroline-5-carboxylate + FADH2 + H+  (cytoplasm)
   Genes: G057_RS18415

44. Proline dehydrogenase (trans-4-Hydroxy-L-proline), EC 1.5.99.8
   trans-4-hydroxy-L-proline + FAD ⇌ L-1-Pyrroline-3-hydroxy-5-carboxylate + FADH2 + H+  (cytoplasm)
   Genes: G057_RS18415

45. proline racemase, EC 5.1.1.4
   L-proline ⇌ D-proline  (cytoplasm)
   Genes: WP_004214390.1 or G057_RS03625

46. Glutathionylspermidine amidase, EC 3.5.1.78
   Glutathionylspermidine + H2O → Reduced glutathione + Spermidine  (cytoplasm)
   Genes: G057_RS17410 or G057_RS03590

47. Glutathionylspermidine synthetase, EC 6.3.1.8
   ATP + Reduced glutathione + Spermidine → ADP + Glutathionylspermidine + H+ + phosphate  (cytoplasm)
   Genes: G057_RS17410

48. Spermidine acetyltransferase, EC 2.3.1.57
   Acetyl-CoA + Spermidine → N(1)-acetylspermidinium(2+) + CoA + H+  (cytoplasm)
   Genes: G057_RS24360 or WP_004179730.1

49. Spermidine acetyltransferase (N8), EC 2.3.1.57, 2.6.1.29
   Acetyl-CoA + Spermidine → CoA + H+ + N(8)-acetylspermidinium(2+)  (cytoplasm)
   Genes: G057_RS24360 or WP_004179730.1